AGORA2 Lactobacillus crispatus MV 3A US: Nucleotide sugar metabolism
Organism: Lactobacillus crispatus MV 3A US
3 reactions and 6 genes.
Reactions are grouped by the subsystem they have in other AGORA2 strains.

1. CDP-3,6-dideoxy-D-glucose 2-epimerase
   CDP-3,6-dideoxy-D-glucose <=> CDP-3,6-dideoxy-D-mannose  (cytoplasm)
   Genes: wecB or HMPREF0508_RS07215

2. ADP:D-ribose-5-phosphate adenylyltransferase
   ADP + H+ + alpha-D-Ribose 5-phosphate <=> ADPribose + phosphate  (cytoplasm)
   Genes: HMPREF0508_RS06735 or tagD

3. ATP:D-ribose-5-phosphate 1-phosphotransferase
   ATP + alpha-D-Ribose 5-phosphate <=> ADP + H+ + D-Ribose 1,5-bisphosphate  (cytoplasm)
   Genes: WP_005724537.1 or HMPREF0508_RS00550

Genes: wecB, HMPREF0508_RS07215, HMPREF0508_RS06735, tagD, WP_005724537.1, HMPREF0508_RS00550